# Cardiolipin Biosynthesis CL(15:0/a-17:0/i-18:0/i-21:0) (SMP0663278)

Organism: Rattus norvegicus
Category: Metabolite Pathway / Metabolic
Propagated by homology from SMP0222765

## Summary
Cardiolipin (CL) is an important component of the inner mitochondrial membrane where it constitutes about 20% of the total lipid composition. It is essential for the optimal function of numerous enzymes that are involved in mitochondrial energy metabolism (Wikipedia). Cardiolipin biosynthesis occurs mainly in the mitochondria, but there also exists an alternative synthesis route for CDP-diacylglycerol that takes place in the endoplasmic reticulum. This second route may supplement this pathway. All membrane-localized enzymes are coloured dark green in the image. First, dihydroxyacetone phosphate (or glycerone phosphate) from glycolysis is used by the cytosolic enzyme glycerol-3-phosphate dehydrogenase [NAD(+)] to synthesize sn-glycerol 3-phosphate. Second, the mitochondrial outer membrane enzyme glycerol-3-phosphate acyltransferase esterifies an acyl-group to the sn-1 position of sn-glycerol 3-phosphate to form 1-acyl-sn-glycerol 3-phosphate (lysophosphatidic acid or LPA). Third, the enzyme 1-acyl-sn-glycerol-3-phosphate acyltransferase converts LPA into phosphatidic acid (PA or 1,2-diacyl-sn-glycerol 3-phosphate) by esterifying an acyl-group to the sn-2 position of the glycerol backbone. PA is then transferred to the inner mitochondrial membrane to continue cardiolipin synthesis. Fourth, magnesium-dependent phosphatidate cytidylyltransferase catalyzes the conversion of PA into CDP-diacylglycerol. Fifth, CDP-diacylglycerol--glycerol-3-phosphate 3-phosphatidyltransferase synthesizes phosphatidylglycerophosphate (PGP). Sixth, phosphatidylglycerophosphatase and protein-tyrosine phosphatase dephosphorylates PGP to form phosphatidylglycerol (PG). Last, cardiolipin synthase catalyzes the synthesis of cardiolipin by transferring a phosphatidyl group from a second CDP-diacylglycerol to PG. It requires a divalent metal cation cofactor.

## References
PMID 15057822, PMID 22673903, PMID 15489334, PMID 15632090